One subsystem of EMBL GEMs Lactobacillus buchneri CD034, a genome-scale metabolic model of Lactobacillus buchneri CD034: 20 reactions and 22 genes.
The model file names no subsystems; reactions are grouped by the subsystem or pathway that their identifiers have in BiGG, VMH, KEGG or MetaCyc, so a group may be only a fragment of its pathway.

1. 3-deoxy-D-arabino-heptulosonate 7-phosphate synthetase, EC 2.5.1.54
   D-Erythrose 4-phosphate + H2O + Phosphoenolpyruvate → 2-Dehydro-3-deoxy-D-arabino-heptonate 7-phosphate + Phosphate  (cytosol)
   Genes: WP_014940838.1

2. 3-dehydroquinate synthase, EC 4.2.3.4
   2-Dehydro-3-deoxy-D-arabino-heptonate 7-phosphate → 3-Dehydroquinate + Phosphate  (cytosol)
   Genes: WP_014940837.1

3. 3-dehydroquinate dehydratase, irreversible, EC 4.2.1.10
   3-Dehydroquinate → 3-Dehydroshikimate + H2O  (cytosol)
   Genes: WP_014939277.1

4. Shikimate dehydrogenase, EC 1.1.1.282
   3-Dehydroshikimate + H+ + NADPH ⇌ NADP+ + Shikimate  (cytosol)
   Genes: WP_014939286.1

5. Shikimate kinase, EC 2.7.1.71
   ATP + Shikimate → ADP + H+ + Shikimate 5-phosphate  (cytosol)
   Genes: WP_014939285.1

6. 3-phosphoshikimate 1-carboxyvinyltransferase, EC 2.5.1.19
   Phosphoenolpyruvate + Shikimate 5-phosphate ⇌ 5-O-(1-Carboxyvinyl)-3-phosphoshikimate + Phosphate  (cytosol)
   Genes: WP_014939283.1

7. Chorismate synthase, EC 4.2.3.5
   5-O-(1-Carboxyvinyl)-3-phosphoshikimate → Chorismate + Phosphate  (cytosol)
   Genes: WP_014939282.1

8. Anthranilate synthase, EC 4.1.3.27
   Chorismate + L-Glutamine → Anthranilate + L-Glutamate + H+ + Pyruvate  (cytosol)
   Genes: KE627_RS05005 or WP_014940840.1 or (WP_014940839.1 and WP_014940840.1)

9. Anthranilate phosphoribosyltransferase, EC 2.4.2.18
   Anthranilate + 5-Phospho-alpha-D-ribose 1-diphosphate → Diphosphate + N-(5-Phospho-D-ribosyl)anthranilate  (cytosol)
   Genes: WP_014940729.1 or WP_014940840.1

10. Phosphoribosylanthranilate isomerase (irreversible), EC 5.3.1.24
   N-(5-Phospho-D-ribosyl)anthranilate → 1-(2-Carboxyphenylamino)-1-deoxy-D-ribulose 5-phosphate  (cytosol)
   Genes: WP_014940731.1

11. Indole-3-glycerol-phosphate synthase, EC 4.1.1.48
   1-(2-Carboxyphenylamino)-1-deoxy-D-ribulose 5-phosphate + H+ → C'-(3-Indolyl)-glycerol 3-phosphate + CO2 + H2O  (cytosol)
   Genes: WP_014940730.1

12. Tryptophan synthase (indoleglycerol phosphate), EC 4.2.1.20
   C'-(3-Indolyl)-glycerol 3-phosphate + L-Serine → Glyceraldehyde 3-phosphate + H2O + L-Tryptophan  (cytosol)
   Genes: WP_014940732.1 and WP_014940733.1

13. Tryptophan synthase (indoleglycerol phosphate), EC 4.2.1.20
   C'-(3-Indolyl)-glycerol 3-phosphate → Glyceraldehyde 3-phosphate + Indole  (cytosol)
   Genes: WP_014940733.1

14. Tryptophan synthase (indole), EC 4.2.1.20
   Indole + L-Serine → H2O + L-Tryptophan  (cytosol)
   Genes: WP_014940732.1

15. Phenylalanine transaminase, EC 2.6.1.9
   2-Oxoglutarate + L-Phenylalanine ⇌ L-Glutamate + Phenylpyruvate  (cytosol)
   Genes: WP_014939348.1 or WP_014939635.1 or WP_014939639.1 or WP_014940799.1

16. Tyrosine transaminase, EC 2.6.1.1, 2.6.1.5, 2.6.1.57
   2-Oxoglutarate + L-Tyrosine ⇌ 3-(4-Hydroxyphenyl)pyruvate + L-Glutamate  (cytosol)
   Genes: WP_014939348.1 or WP_014939635.1 or WP_014939639.1

17. Indolepyruvate ferredoxin oxidoreductase (phenylpyvurate)
   CoA + Phenylpyruvate + Ferredoxin (oxidized form 4:2) ⇌ CO2 + H+ + Phenylacetyl-CoA + Ferredoxin (reduced form 4:2)  (cytosol)

18. Chorismate mutase, EC 5.4.99.5
   Chorismate → Prephenate  (cytosol)
   Genes: KE627_RS06270 or WP_014940838.1

19. Prephenate dehydrogenase, EC 1.3.1.12
   NAD+ + Prephenate → 3-(4-Hydroxyphenyl)pyruvate + CO2 + NADH  (cytosol)
   Genes: WP_014939283.1 or WP_014939284.1

20. Prephenate dehydratase, EC 4.2.1.91
   H+ + Prephenate → CO2 + H2O + Phenylpyruvate  (cytosol)
   Genes: WP_014939233.1

Genes: WP_014940729.1, WP_014940840.1, KE627_RS05005, WP_014940839.1, KE627_RS06270, WP_014940838.1, WP_014939282.1, WP_014940837.1, WP_014939277.1, WP_014940730.1, WP_014939348.1, WP_014939635.1, WP_014939639.1, WP_014940799.1, WP_014939283.1, WP_014939284.1, WP_014939233.1, WP_014940731.1, WP_014939286.1, WP_014939285.1, WP_014940732.1, WP_014940733.1

Subsystem: Tyrosine, Tryptophan, and Phenylalanine Metabolism